One subsystem of AGORA2 Lactobacillus iners AB 1, a genome-scale metabolic model of Lactobacillus iners AB 1, version 2.01: 106 reactions and 32 genes.
Reactions are grouped by the subsystem they have in other AGORA2 strains.

1. N-Acyl-L-amino-acid amidohydrolase
   N-Acyl-L-amino acid + H2O <=> R total + H+ + L-2-Amino acid  (cytoplasm)
   Genes: WP_010221766.1

2. myristoyl-cardiolipin synthase, EC 2.7.8.-
   2 Phosphatidylglycerol (ditetradecanoyl, n-C14:0) <=> cardiolipin (tetratetradecanoyl, n-C14:0) + Glycerol  (cytoplasm)
   Genes: LINAB1_RS0101840
   MetaNetX MNXR94338

3. palmitoyl-cardiolipin synthase, EC 2.7.8.-
   2 Phosphatidylglycerol (dihexadecanoyl, n-C16:0) <=> cardiolipin (tetrahexadecanoyl, n-C16:0) + Glycerol  (cytoplasm)
   Genes: LINAB1_RS0101840
   MetaNetX MNXR80553

4. stearoyl-cardiolipin synthase, EC 2.7.8.-
   2 Phosphatidylglycerol (dioctadecanoyl, n-C18:0) <=> cardiolipin (tetraoctadecanoyl, n-C18:0) + Glycerol  (cytoplasm)
   Genes: LINAB1_RS0101840
   MetaNetX MNXR80555

5. anteisopentadecanoyl-cardiolipin synthase, EC 2.7.8.-
   2 Phosphatidylglycerol (12-methyl-tetradecanoyl, anteiso-C15) <=> cardiolipin (12-methyl-tetradecanoyl, anteiso-C15) + Glycerol  (cytoplasm)
   Genes: LINAB1_RS0101840
   MetaNetX MNXR80560

6. anteisoheptadecanoyl-cardiolipin synthase, EC 2.7.8.-
   2 Phosphatidylglycerol (14-methyl-hexadecanoyl, anteiso-C17) <=> cardiolipin (14-methyl-hexadecanoyl, anteiso-C17) + Glycerol  (cytoplasm)
   Genes: LINAB1_RS0101840
   MetaNetX MNXR80557

7. isotetradecanoyl-cardiolipin synthase, EC 2.7.8.-
   2 Phosphatidylglycerol (12-methyltridecanoyl, iso-C14) <=> cardiolipin (12-methyl-tridecanoyl, iso-C14) + Glycerol  (cytoplasm)
   Genes: LINAB1_RS0101840
   MetaNetX MNXR80558

8. isopentadecanoyl-cardiolipin synthase, EC 2.7.8.-
   2 Phosphatidylglycerol (13-methyltetradecanoyl, iso-C15) <=> cardiolipin (13-methyl-tetradecanoyl, iso-C15) + Glycerol  (cytoplasm)
   Genes: LINAB1_RS0101840
   MetaNetX MNXR80559

9. isohexadecanoyl-cardiolipin synthase, EC 2.7.8.-
   2 Phosphatidylglycerol (14-methylpentadecanoyl, iso-C16) <=> cardiolipin (14-methyl-pentadecanoyl, iso-C16) + Glycerol  (cytoplasm)
   Genes: LINAB1_RS0101840
   MetaNetX MNXR80561

10. isoheptadecanoyl-cardiolipin synthase, EC 2.7.8.-
   2 Phosphatidylglycerol (15-methyl-hexadecanoyl, iso-C17) <=> cardiolipin (15-methyl-hexadecanoyl, iso-C17) + Glycerol  (cytoplasm)
   Genes: LINAB1_RS0101840
   MetaNetX MNXR80556

11. Glycerol Kinase, EC 2.7.1.30
   ATP + Glycerol => ADP + Glycerol 3-phosphate + H+  (cytoplasm)
   Genes: LINAB1_RS0101635 or WP_006729375.1
   Rhea 21647; KEGG R00847; MetaNetX MNXR100348

12. glycerol-3-phosphate acyltransferase (C12:0), EC 2.3.1.15
   Dodecanoyl-ACP (n-C12:0ACP) + Glycerol 3-phosphate => 1-acyl-sn-glycerol 3-phosphate(2-) + acyl carrier protein  (cytoplasm)
   Genes: LINAB1_RS0104960 and LINAB1_RS0105905
   MetaNetX MNXR55513

13. 1-tetradecanoyl-sn-glycerol 3-phosphate O-acyltransferase (n-C12:0), EC 2.3.1.51
   1-acyl-sn-glycerol 3-phosphate(2-) + Dodecanoyl-ACP (n-C12:0ACP) => acyl carrier protein + 1,2-didodecanoyl-sn-glycerol 3-phosphate  (cytoplasm)
   Genes: G6Z82_RS02595 or LINAB1_RS0105665
   MetaNetX MNXR68311

14. CDP-diacylglycerol synthetase (n-C12:0), EC 2.7.7.41
   CTP + H+ + 1,2-didodecanoyl-sn-glycerol 3-phosphate => CDP-1,2-didodecanoylglycerol + Diphosphate  (cytoplasm)
   Genes: LINAB1_RS0105630 or WP_006729134.1
   MetaNetX MNXR68647

15. Phosphatidylglycerol synthase (n-C12:0), EC 2.7.8.5
   CDP-1,2-didodecanoylglycerol + Glycerol 3-phosphate => CMP + H+ + Phosphatidylglycerophosphate (didodecanoyl, n-C12:0)  (cytoplasm)
   Genes: WP_006729561.1 or LINAB1_RS0100705
   MetaNetX MNXR69692

16. glycerol-3-phosphate acyltransferase (C14:0), EC 2.3.1.15
   Glycerol 3-phosphate + Myristoyl-ACP (n-C14:0ACP) => 1-tetradecanoyl-sn-glycerol 3-phosphate + acyl carrier protein  (cytoplasm)
   Genes: LINAB1_RS0105905 and LINAB1_RS0104960
   MetaNetX MNXR69065

17. myristoyl-1-acylglycerol-3-phosphate O-acyltransferase, EC 2.3.1.51
   1-tetradecanoyl-sn-glycerol 3-phosphate + Tetradecanoyl-CoA (n-C14:0CoA) => CoA + 1,2-ditetradecanoyl-sn-glycerol 3-phosphate  (cytoplasm)
   Genes: LINAB1_RS0105665 or G6Z82_RS02595
   MetaNetX MNXR94333

18. CDP-diacylglycerol synthetase (n-C14:0), EC 2.7.7.41
   CTP + H+ + 1,2-ditetradecanoyl-sn-glycerol 3-phosphate => CDP-1,2-ditetradecanoylglycerol + Diphosphate  (cytoplasm)
   Genes: WP_006729134.1 or LINAB1_RS0105630
   MetaNetX MNXR82152

19. Phosphatidylglycerol synthase (n-C14:0), EC 2.7.8.5
   CDP-1,2-ditetradecanoylglycerol + Glycerol 3-phosphate => CMP + H+ + Phosphatidylglycerophosphate (ditetradecanoyl, n-C14:0)  (cytoplasm)
   Genes: WP_006729561.1 or LINAB1_RS0100705
   MetaNetX MNXR69693

20. 1-tetradecanoyl-sn-glycerol 3-phosphate O-acyltransferase (n-C14:0), EC 2.3.1.51
   1-tetradecanoyl-sn-glycerol 3-phosphate + Myristoyl-ACP (n-C14:0ACP) => acyl carrier protein + 1,2-ditetradecanoyl-sn-glycerol 3-phosphate  (cytoplasm)
   Genes: G6Z82_RS02595 or LINAB1_RS0105665
   MetaNetX MNXR81582

21. glycerol-3-phosphate acyltransferase (C14:1), EC 2.3.1.15
   Glycerol 3-phosphate + cis-tetradec-7-enoyl-[acyl-carrier protein] (n-C14:1) => 1-tetradec-7-enoyl-sn-glycerol 3-phosphate + acyl carrier protein  (cytoplasm)
   Genes: LINAB1_RS0105905 and LINAB1_RS0104960
   MetaNetX MNXR69066

22. 1-tetradec-7-enoyl-sn-glycerol 3-phosphate O-acyltransferase (n-C14:1), EC 2.3.1.51
   1-tetradec-7-enoyl-sn-glycerol 3-phosphate + cis-tetradec-7-enoyl-[acyl-carrier protein] (n-C14:1) => acyl carrier protein + 1,2-ditetradec-7-enoyl-sn-glycerol 3-phosphate  (cytoplasm)
   Genes: LINAB1_RS0105665 or G6Z82_RS02595
   MetaNetX MNXR68313

23. CDP-diacylglycerol synthetase (n-C14:1), EC 2.7.7.41
   CTP + H+ + 1,2-ditetradec-7-enoyl-sn-glycerol 3-phosphate => CDP-1,2-ditetradec-7-enoylglycerol + Diphosphate  (cytoplasm)
   Genes: LINAB1_RS0105630 or WP_006729134.1
   MetaNetX MNXR68649

24. Phosphatidylglycerol synthase (n-C14:1), EC 2.7.8.5
   CDP-1,2-ditetradec-7-enoylglycerol + Glycerol 3-phosphate => CMP + H+ + Phosphatidylglycerophosphate (ditetradec-7-enoyl, n-C14:1)  (cytoplasm)
   Genes: LINAB1_RS0100705 or WP_006729561.1
   MetaNetX MNXR69694

25. glycerol-3-phosphate acyltransferase (C16:0), EC 2.3.1.15
   Glycerol 3-phosphate + Palmitoyl-ACP (n-C16:0ACP) => 1-hexadecanoyl-sn-glycerol 3-phosphate + acyl carrier protein  (cytoplasm)
   Genes: LINAB1_RS0105905 and LINAB1_RS0104960
   MetaNetX MNXR69067

26. palmitoyl-1-acylglycerol-3-phosphate O-acyltransferase, EC 2.3.1.51
   1-hexadecanoyl-sn-glycerol 3-phosphate + Palmitoyl-CoA (n-C16:0CoA) => CoA + 1,2-dihexadecanoyl-sn-glycerol 3-phosphate  (cytoplasm)
   Genes: G6Z82_RS02595 or LINAB1_RS0105665
   MetaNetX MNXR94332

27. CDP-diacylglycerol synthetase (n-C16:0), EC 2.7.7.41
   CTP + H+ + 1,2-dihexadecanoyl-sn-glycerol 3-phosphate => CDP-1,2-dihexadecanoylglycerol + Diphosphate  (cytoplasm)
   Genes: LINAB1_RS0105630 or WP_006729134.1
   MetaNetX MNXR82153

28. Phosphatidylglycerol synthase (n-C16:0), EC 2.7.8.5
   CDP-1,2-dihexadecanoylglycerol + Glycerol 3-phosphate => CMP + H+ + Phosphatidylglycerophosphate (dihexadecanoyl, n-C16:0)  (cytoplasm)
   Genes: LINAB1_RS0100705 or WP_006729561.1
   MetaNetX MNXR69695

29. 1-hexadecanoyl-sn-glycerol 3-phosphate O-acyltransferase (n-C16:0), EC 2.3.1.51
   1-hexadecanoyl-sn-glycerol 3-phosphate + Palmitoyl-ACP (n-C16:0ACP) => acyl carrier protein + 1,2-dihexadecanoyl-sn-glycerol 3-phosphate  (cytoplasm)
   Genes: LINAB1_RS0105665 or G6Z82_RS02595
   MetaNetX MNXR81583

30. glycerol-3-phosphate acyltransferase (C16:1), EC 2.3.1.15
   Glycerol 3-phosphate + cis-hexadec-9-enoyl-[acyl-carrier protein] (n-C16:1) => 1-hexadec-9-enoyl-sn-glycerol 3-phosphate + acyl carrier protein  (cytoplasm)
   Genes: LINAB1_RS0104960 and LINAB1_RS0105905
   MetaNetX MNXR82925

31. 1-hexadec-7-enoyl-sn-glycerol 3-phosphate O-acyltransferase (n-C16:1), EC 2.3.1.51
   1-hexadec-9-enoyl-sn-glycerol 3-phosphate + cis-hexadec-9-enoyl-[acyl-carrier protein] (n-C16:1) => acyl carrier protein + 1,2-dihexadec-9-enoyl-sn-glycerol 3-phosphate  (cytoplasm)
   Genes: G6Z82_RS02595 or LINAB1_RS0105665
   MetaNetX MNXR81585

32. CDP-diacylglycerol synthetase (n-C16:1), EC 2.7.7.41
   CTP + H+ + 1,2-dihexadec-9-enoyl-sn-glycerol 3-phosphate => CDP-1,2-dihexadec-9-enoylglycerol + Diphosphate  (cytoplasm)
   Genes: WP_006729134.1 or LINAB1_RS0105630
   MetaNetX MNXR68652

33. Phosphatidylglycerol synthase (n-C16:1), EC 2.7.8.5
   CDP-1,2-dihexadec-9-enoylglycerol + Glycerol 3-phosphate => CMP + H+ + Phosphatidylglycerophosphate (dihexadec-9-enoyl, n-C16:1)  (cytoplasm)
   Genes: WP_006729561.1 or LINAB1_RS0100705
   MetaNetX MNXR69697

34. glycerol-3-phosphate acyltransferase (C18:0), EC 2.3.1.15
   Glycerol 3-phosphate + Octadecanoyl-ACP (n-C18:0ACP) => 1-octadecanoyl-sn-glycerol 3-phosphate + acyl carrier protein  (cytoplasm)
   Genes: LINAB1_RS0104960 and LINAB1_RS0105905
   MetaNetX MNXR82926

35. stearoyl-1-acylglycerol-3-phosphate O-acyltransferase, EC 2.3.1.51
   1-octadecanoyl-sn-glycerol 3-phosphate + Stearoyl-CoA (n-C18:0CoA) => CoA + 1,2-dioctadecanoyl-sn-glycerol 3-phosphate  (cytoplasm)
   Genes: LINAB1_RS0105665 or G6Z82_RS02595
   MetaNetX MNXR94334

36. CDP-diacylglycerol synthetase (n-C18:0), EC 2.7.7.41
   CTP + H+ + 1,2-dioctadecanoyl-sn-glycerol 3-phosphate => CDP-1,2-dioctadecanoylglycerol + Diphosphate  (cytoplasm)
   Genes: WP_006729134.1 or LINAB1_RS0105630
   MetaNetX MNXR82154

37. Phosphatidylglycerol synthase (n-C18:0), EC 2.7.8.5
   CDP-1,2-dioctadecanoylglycerol + Glycerol 3-phosphate => CMP + H+ + Phosphatidylglycerophosphate (dioctadecanoyl, n-C18:0)  (cytoplasm)
   Genes: WP_006729561.1 or LINAB1_RS0100705
   MetaNetX MNXR69698

38. phosphatidylglycerol phosphate phosphatase (n-C18:0), EC 3.1.3.27
   H2O + Phosphatidylglycerophosphate (dioctadecanoyl, n-C18:0) => Phosphatidylglycerol (dioctadecanoyl, n-C18:0) + phosphate  (cytoplasm)
   MetaNetX MNXR69686

39. Phosphatidylserine syntase (n-C18:0), EC 2.7.8.8
   CDP-1,2-dioctadecanoylglycerol + L-serine => CMP + H+ + phosphatidylserine (dioctadecanoyl, n-C18:0)  (cytoplasm)
   MetaNetX MNXR69817

40. Phosphatidylserine decarboxylase (n-C18:0), EC 4.1.1.65
   H+ + phosphatidylserine (dioctadecanoyl, n-C18:0) => CO2 + phosphatidylethanolamine (dioctadecanoyl, n-C18:0)  (cytoplasm)
   MetaNetX MNXR69806

41. 1-octadecanoyl-sn-glycerol 3-phosphate O-acyltransferase (n-C18:0), EC 2.3.1.51
   1-octadecanoyl-sn-glycerol 3-phosphate + Octadecanoyl-ACP (n-C18:0ACP) => acyl carrier protein + 1,2-dioctadecanoyl-sn-glycerol 3-phosphate  (cytoplasm)
   Genes: G6Z82_RS02595 or LINAB1_RS0105665
   MetaNetX MNXR81586

42. glycerol-3-phosphate acyltransferase (C18:1), EC 2.3.1.15
   Glycerol 3-phosphate + cis-octadec-11-enoyl-[acyl-carrier protein] (n-C18:1) => 1-octadec-11-enoyl-sn-glycerol 3-phosphate + acyl carrier protein  (cytoplasm)
   Genes: LINAB1_RS0105905 and LINAB1_RS0104960
   MetaNetX MNXR82928

43. 1-octadec-7-enoyl-sn-glycerol 3-phosphate O-acyltransferase (n-C18:1), EC 2.3.1.51
   1-octadec-11-enoyl-sn-glycerol 3-phosphate + cis-octadec-11-enoyl-[acyl-carrier protein] (n-C18:1) => acyl carrier protein + 1,2-dioctadec-11-enoyl-sn-glycerol 3-phosphate  (cytoplasm)
   Genes: G6Z82_RS02595 or LINAB1_RS0105665
   MetaNetX MNXR81588

44. CDP-diacylglycerol synthetase (n-C18:1), EC 2.7.7.41
   CTP + H+ + 1,2-dioctadec-11-enoyl-sn-glycerol 3-phosphate => CDP-1,2-dioctadec-11-enoylglycerol + Diphosphate  (cytoplasm)
   Genes: WP_006729134.1 or LINAB1_RS0105630
   MetaNetX MNXR68654

45. Phosphatidylglycerol synthase (n-C18:1), EC 2.7.8.5
   CDP-1,2-dioctadec-11-enoylglycerol + Glycerol 3-phosphate => CMP + H+ + Phosphatidylglycerophosphate (dioctadec-11-enoyl, n-C18:1)  (cytoplasm)
   Genes: WP_006729561.1 or LINAB1_RS0100705
   MetaNetX MNXR69699

46. anteisopentadecanoyl-glycerol-3-phosphate O-acyltransferase, EC 2.3.1.15
   fa4coa,Anteiso-C15:0 CoA Anteisopentadecanoyl-CoA + Glycerol 3-phosphate + H+ => 1-anteisopentadecanoyl-sn-glycerol 3-phosphate (12-methyl-tetradecanoyl, anteiso-C15) + CoA  (cytoplasm)
   Genes: LINAB1_RS0105905 and LINAB1_RS0104960
   MetaNetX MNXR28666

47. anteisopentadecanoyl-1-acylglycerol-3-phosphate O-acyltransferase, EC 2.3.1.51
   1-anteisopentadecanoyl-sn-glycerol 3-phosphate (12-methyl-tetradecanoyl, anteiso-C15) + fa4coa,Anteiso-C15:0 CoA Anteisopentadecanoyl-CoA => CoA + H+ + 1,2-dianteisopentadecanoyl-sn-glycerol 3-phosphate (12-methyl-tetradecanoyl, anteiso-C15)  (cytoplasm)
   Genes: LINAB1_RS0105665 or G6Z82_RS02595
   MetaNetX MNXR28675

48. anteisopentadecanoyl-phosphatidate cytidylyltransferase, EC 2.7.7.41
   CTP + H+ + 1,2-dianteisopentadecanoyl-sn-glycerol 3-phosphate (12-methyl-tetradecanoyl, anteiso-C15) => CDP-1,2-dianteisopentadecanoylglycerol (12-methyl-tetradecanoyl, anteiso-C15) + Diphosphate  (cytoplasm)
   Genes: LINAB1_RS0105630 or WP_006729134.1
   MetaNetX MNXR80505

49. anteisopentadecanoyl-CDPdiacylglycerolsn-glycerol-3-phosphate 3-phosphatidyltransferase, EC 2.7.8.5
   CDP-1,2-dianteisopentadecanoylglycerol (12-methyl-tetradecanoyl, anteiso-C15) + Glycerol 3-phosphate => CMP + H+ + Phosphatidylglycerophosphate (12-methyl-tetradecanoyl, anteiso-C15)  (cytoplasm)
   Genes: LINAB1_RS0100705 or WP_006729561.1
   MetaNetX MNXR28720

50. anteisoheptadecanoyl-glycerol-3-phosphate O-acyltransferase, EC 2.3.1.15
   fa12coa,Anteiso-C17:0 CoA Anteisoheptadecanoyl-CoA + Glycerol 3-phosphate => 1-anteisoheptadecanoyl-sn-glycerol 3-phosphate (14-methyl-hexadecanoyl, anteiso-C17) + CoA  (cytoplasm)
   Genes: LINAB1_RS0104960 and LINAB1_RS0105905
   MetaNetX MNXR28663

51. anteisoheptadecanoyl-1-acylglycerol-3-phosphate O-acyltransferase, EC 2.3.1.51
   1-anteisoheptadecanoyl-sn-glycerol 3-phosphate (14-methyl-hexadecanoyl, anteiso-C17) + fa12coa,Anteiso-C17:0 CoA Anteisoheptadecanoyl-CoA => CoA + 1,2-dianteisoheptadecanoyl-sn-glycerol 3-phosphate (14-methyl-hexadecanoyl, anteiso-C17)  (cytoplasm)
   Genes: LINAB1_RS0105665 or G6Z82_RS02595
   MetaNetX MNXR28671

52. anteisoheptadecanoyl-phosphatidate cytidylyltransferase, EC 2.7.7.41
   CTP + H+ + 1,2-dianteisoheptadecanoyl-sn-glycerol 3-phosphate (14-methyl-hexadecanoyl, anteiso-C17) => CDP-1,2-dianteisoheptadecanoylglycerol (14-methyl-hexadecanoyl, anteiso-C17) + Diphosphate  (cytoplasm)
   Genes: WP_006729134.1 or LINAB1_RS0105630
   MetaNetX MNXR80502

53. anteisoheptadecanoyl-CDPdiacylglycerolsn-glycerol-3-phosphate 3-phosphatidyltransferase, EC 2.7.8.5
   CDP-1,2-dianteisoheptadecanoylglycerol (14-methyl-hexadecanoyl, anteiso-C17) + Glycerol 3-phosphate => CMP + H+ + Phosphatidylglycerophosphate (14-methyl-hexadecanoyl, anteiso-C17)  (cytoplasm)
   Genes: WP_006729561.1 or LINAB1_RS0100705
   MetaNetX MNXR28717

54. anteisoheptadecanoyl-Phosphatidylglycerophosphate phosphohydrolase, EC 3.1.3.27
   H2O + Phosphatidylglycerophosphate (14-methyl-hexadecanoyl, anteiso-C17) => Phosphatidylglycerol (14-methyl-hexadecanoyl, anteiso-C17) + phosphate  (cytoplasm)
   MetaNetX MNXR28723

55. anteisoheptadecanoyl-CDPdiacylglycerol-serine O-phosphatidyltransferase, EC 2.7.8.8
   CDP-1,2-dianteisoheptadecanoylglycerol (14-methyl-hexadecanoyl, anteiso-C17) + L-serine => CMP + H+ + Phosphatidylserine (14-methyl-hexadecanoyl, anteiso-C17)  (cytoplasm)
   MetaNetX MNXR28684

56. anteisoheptadecanoyl-phosphatidylserine decarboxylase, EC 4.1.1.65
   H+ + Phosphatidylserine (14-methyl-hexadecanoyl, anteiso-C17) => CO2 + Phosphatidylethanolamine (14-methyl-hexadecanoyl, anteiso-C17)  (cytoplasm)
   MetaNetX MNXR28690

57. isotetradecanoyl-glycerol-3-phosphate O-acyltransferase, EC 2.3.1.15
   Glycerol 3-phosphate + H+ + fa1coa,Iso-C14:0 CoA Isotetradecanoyl-CoA => 1-isotetradecanoyl-sn-glycerol 3-phosphate (12-methyl-tridecanoyl, iso-C14) + CoA  (cytoplasm)
   Genes: LINAB1_RS0105905 and LINAB1_RS0104960
   MetaNetX MNXR28664

58. isotetradecanoyl-1-acylglycerol-3-phosphate O-acyltransferase, EC 2.3.1.51
   1-isotetradecanoyl-sn-glycerol 3-phosphate (12-methyl-tridecanoyl, iso-C14) + fa1coa,Iso-C14:0 CoA Isotetradecanoyl-CoA => CoA + H+ + 1,2-diisotetradecanoyl-sn-glycerol 3-phosphate (12-methyl-tridecanoyl, iso-C14)  (cytoplasm)
   Genes: LINAB1_RS0105665 or G6Z82_RS02595
   MetaNetX MNXR28673

59. isotetradecanoyl-phosphatidate cytidylyltransferase, EC 2.7.7.41
   CTP + H+ + 1,2-diisotetradecanoyl-sn-glycerol 3-phosphate (12-methyl-tridecanoyl, iso-C14) => CDP-1,2-diisotetradecanoylglycerol (12-methyl-tridecanoyl, iso-C14) + Diphosphate  (cytoplasm)
   Genes: LINAB1_RS0105630 or WP_006729134.1
   MetaNetX MNXR80503

60. isotetradecanoyl-CDPdiacylglycerolsn-glycerol-3-phosphate 3-phosphatidyltransferase, EC 2.7.8.5
   CDP-1,2-diisotetradecanoylglycerol (12-methyl-tridecanoyl, iso-C14) + Glycerol 3-phosphate => CMP + H+ + Phosphatidylglycerophosphate (12-methyltridecanoyl, iso-C14)  (cytoplasm)
   Genes: WP_006729561.1 or LINAB1_RS0100705
   MetaNetX MNXR28718

61. isopentadecanoyl-glycerol-3-phosphate O-acyltransferase, EC 2.3.1.15
   Glycerol 3-phosphate + H+ + fa3coa,Iso-C15:0 CoA Isopentadecanoyl-CoA => 1-isopentadecanoyl-sn-glycerol 3-phosphate (13-methyl-tetradecanoyl, iso-C15) + CoA  (cytoplasm)
   Genes: LINAB1_RS0104960 and LINAB1_RS0105905
   MetaNetX MNXR28665

62. isopentadecanoyl-1-acylglycerol-3-phosphate O-acyltransferase, EC 2.3.1.51
   1-isopentadecanoyl-sn-glycerol 3-phosphate (13-methyl-tetradecanoyl, iso-C15) + fa3coa,Iso-C15:0 CoA Isopentadecanoyl-CoA => CoA + H+ + 1,2-diisopentadecanoyl-sn-glycerol 3-phosphate (13-methyl-tetradecanoyl, iso-C15)  (cytoplasm)
   Genes: G6Z82_RS02595 or LINAB1_RS0105665
   MetaNetX MNXR28674

63. isopentadecanoyl-phosphatidate cytidylyltransferase, EC 2.7.7.41
   CTP + H+ + 1,2-diisopentadecanoyl-sn-glycerol 3-phosphate (13-methyl-tetradecanoyl, iso-C15) => CDP-1,2-diisopentadecanoylglycerol (13-methyl-tetradecanoyl, iso-C15) + Diphosphate  (cytoplasm)
   Genes: WP_006729134.1 or LINAB1_RS0105630
   MetaNetX MNXR80504

64. isopentadecanoyl-CDPdiacylglycerolsn-glycerol-3-phosphate 3-phosphatidyltransferase, EC 2.7.8.5
   CDP-1,2-diisopentadecanoylglycerol (13-methyl-tetradecanoyl, iso-C15) + Glycerol 3-phosphate => CMP + H+ + Phosphatidylglycerophosphate (13-methyltetradecanoyl, iso-C15)  (cytoplasm)
   Genes: LINAB1_RS0100705 or WP_006729561.1
   MetaNetX MNXR28719

65. isohexadecanoyl-glycerol-3-phosphate O-acyltransferase, EC 2.3.1.15
   Glycerol 3-phosphate + H+ + fa6coa,Iso-C16:0 CoA Isohexadecanoyl-CoA => 1-isohexadecanoyl-sn-glycerol 3-phosphate (14-methyl-pentadecanoyl, iso-C16) + CoA  (cytoplasm)
   Genes: LINAB1_RS0105905 and LINAB1_RS0104960
   MetaNetX MNXR28667

66. isohexadecanoyl-1-acylglycerol-3-phosphate O-acyltransferase, EC 2.3.1.51
   1-isohexadecanoyl-sn-glycerol 3-phosphate (14-methyl-pentadecanoyl, iso-C16) + fa6coa,Iso-C16:0 CoA Isohexadecanoyl-CoA => CoA + H+ + 1,2-diisohexadecanoyl-sn-glycerol 3-phosphate (14-methyl-pentadecanoyl, iso-C16)  (cytoplasm)
   Genes: LINAB1_RS0105665 or G6Z82_RS02595
   MetaNetX MNXR28676

67. isohexadecanoyl-phosphatidate cytidylyltransferase, EC 2.7.7.41
   CTP + H+ + 1,2-diisohexadecanoyl-sn-glycerol 3-phosphate (14-methyl-pentadecanoyl, iso-C16) => CDP-1,2-diisohexadecanoylglycerol (14-methyl-pentadecanoyl, iso-C16) + Diphosphate  (cytoplasm)
   Genes: LINAB1_RS0105630 or WP_006729134.1
   MetaNetX MNXR80506

68. isohexadecanoyl-CDPdiacylglycerolsn-glycerol-3-phosphate 3-phosphatidyltransferase, EC 2.7.8.5
   CDP-1,2-diisohexadecanoylglycerol (14-methyl-pentadecanoyl, iso-C16) + Glycerol 3-phosphate => CMP + H+ + Phosphatidylglycerophosphate (14-methylpentadecanoyl, iso-C16)  (cytoplasm)
   Genes: WP_006729561.1 or LINAB1_RS0100705
   MetaNetX MNXR28721

69. isoheptadecanoyl-glycerol-3-phosphate O-acyltransferase, EC 2.3.1.15
   Glycerol 3-phosphate + fa11coa, Iso-C17:0 CoA Isoheptadecanoyl-CoA => 1-isoheptadecanoyl-sn-glycerol 3-phosphate (15-methyl-hexadecanoyl, iso-C17) + CoA  (cytoplasm)
   Genes: LINAB1_RS0104960 and LINAB1_RS0105905
   MetaNetX MNXR28662

70. isoheptadecanoyl-1-acylglycerol-3-phosphate O-acyltransferase, EC 2.3.1.51
   1-isoheptadecanoyl-sn-glycerol 3-phosphate (15-methyl-hexadecanoyl, iso-C17) + fa11coa, Iso-C17:0 CoA Isoheptadecanoyl-CoA => CoA + 1,2-diisoheptadecanoyl-sn-glycerol 3-phosphate (15-methyl-hexadecanoyl, iso-C17)  (cytoplasm)
   Genes: G6Z82_RS02595 or LINAB1_RS0105665
   MetaNetX MNXR28672

71. isoheptadecanoyl-phosphatidate cytidylyltransferase, EC 2.7.7.41
   CTP + H+ + 1,2-diisoheptadecanoyl-sn-glycerol 3-phosphate (15-methyl-hexadecanoyl, iso-C17) => CDP-1,2-diisoheptadecanoylglycerol (15-methyl-hexadecanoyl, iso-C17) + Diphosphate  (cytoplasm)
   Genes: WP_006729134.1 or LINAB1_RS0105630
   MetaNetX MNXR80501

72. isoheptadecanoyl-CDPdiacylglycerolsn-glycerol-3-phosphate 3-phosphatidyltransferase, EC 2.7.8.5
   CDP-1,2-diisoheptadecanoylglycerol (15-methyl-hexadecanoyl, iso-C17) + Glycerol 3-phosphate => CMP + H+ + Phosphatidylglycerophosphate (15-methyl-hexadecanoyl, iso-C17)  (cytoplasm)
   Genes: LINAB1_RS0100705 or WP_006729561.1
   MetaNetX MNXR28716

73. isoheptadecanoyl-Phosphatidylglycerophosphate phosphohydrolase, EC 3.1.3.27
   H2O + Phosphatidylglycerophosphate (15-methyl-hexadecanoyl, iso-C17) => Phosphatidylglycerol (15-methyl-hexadecanoyl, iso-C17) + phosphate  (cytoplasm)
   MetaNetX MNXR28722

74. isoheptadecanoyl-CDPdiacylglycerol-serine O-phosphatidyltransferase, EC 2.7.8.8
   CDP-1,2-diisoheptadecanoylglycerol (15-methyl-hexadecanoyl, iso-C17) + L-serine => CMP + H+ + Phosphatidylserine (15-methyl-hexadecanoyl, iso-C17)  (cytoplasm)
   MetaNetX MNXR28683

75. isoheptadecanoyl-phosphatidylserine decarboxylase, EC 4.1.1.65
   H+ + Phosphatidylserine (15-methyl-hexadecanoyl, iso-C17) => CO2 + Phosphatidylethanolamine (15-methyl-hexadecanoyl, iso-C17)  (cytoplasm)
   MetaNetX MNXR28689

76. glycerol-3-phosphate cytidylyltransferase, EC 2.7.7.39
   CTP + Glycerol 3-phosphate + H+ => CDPglycerol + Diphosphate  (cytoplasm)
   Genes: LINAB1_RS0100445 or WP_006729611.1
   MetaNetX MNXR99874

77. Glycerol-3-Phosphate Dehydrogenase (NAD), EC 1.1.1.94
   Glycerol 3-phosphate + NAD+ <=> Dihydroxyacetone phosphate + H+ + NADH  (cytoplasm)
   Genes: LINAB1_RS0100640 or LINAB1_RS0100640
   MetaNetX MNXR2438

78. Alkaline Phosphatase, EC 3.1.3.1
   Dihydroxyacetone phosphate + H2O => glycerone + phosphate  (cytoplasm)
   Genes: WP_006729227.1
   MetaNetX MNXR662

79. glycerol-3-phosphate dehydrogenase (NADP), EC 1.1.1.94
   Glycerol 3-phosphate + NADP+ => Dihydroxyacetone phosphate + H+ + NADPH  (cytoplasm)
   Genes: LINAB1_RS0100640 or LINAB1_RS0100640
   Rhea 11099; KEGG R00844; MetaNetX MNXR99877

80. glycerol-3-phosphate dehydrogenase (ubiquinone-8), EC 1.1.99.5
   Glycerol 3-phosphate + Ubiquinone-8 => Dihydroxyacetone phosphate + Ubiquinol-8  (cytoplasm)
   Genes: WP_006729574.1
   MetaNetX MNXR69074

81. glycerol 3 phosphate dehydrogenase FAD, EC 1.1.5.3
   FAD + Glycerol 3-phosphate => Dihydroxyacetone phosphate + FADH2  (cytoplasm)
   Genes: WP_006729574.1
   MetaNetX MNXR82937

82. Glycerophosphodiester glycerophosphohydrolase
   Glycerophosphodiester + H2O <=> Glycerol 3-phosphate + H+ + alcohol  (cytoplasm)
   Genes: G6Z82_RS01900

83. CTP:D-fructose-6-phosphate 1-phosphotransferase
   CTP + D-Fructose 6-phosphate <=> CDP + D-Fructose 1,6-bisphosphate + H+  (cytoplasm)
   Genes: LINAB1_RS0102255 or LINAB1_RS0102250

84. diacylglycerol kinase (n-C12:0), EC 2.7.1.107
   1,2-Diacyl-sn-glycerol (didodecanoyl, n-C12:0) + ATP => ADP + H+ + 1,2-didodecanoyl-sn-glycerol 3-phosphate  (cytoplasm)
   Genes: WP_006729629.1 or WP_006730033.1
   MetaNetX MNXR94179

85. diacylglycerol kinase (n-C14:0), EC 2.7.1.107
   1,2-Diacyl-sn-glycerol (ditetradecanoyl, n-C14:0) + ATP => ADP + H+ + 1,2-ditetradecanoyl-sn-glycerol 3-phosphate  (cytoplasm)
   Genes: WP_006729629.1 or WP_006730033.1
   MetaNetX MNXR94180

86. diacylglycerol kinase (n-C14:1), EC 2.7.1.107
   1,2-Diacyl-sn-glycerol (ditetradec-7-enoyl, n-C14:1) + ATP => ADP + H+ + 1,2-ditetradec-7-enoyl-sn-glycerol 3-phosphate  (cytoplasm)
   Genes: WP_006729629.1 or WP_006730033.1
   MetaNetX MNXR94181

87. diacylglycerol kinase (n-C16:0), EC 2.7.1.107
   1,2-Diacyl-sn-glycerol (dihexadecanoyl, n-C16:0) + ATP => ADP + H+ + 1,2-dihexadecanoyl-sn-glycerol 3-phosphate  (cytoplasm)
   Genes: WP_006729629.1 or WP_006730033.1
   MetaNetX MNXR82117

88. diacylglycerol kinase (n-C16:1), EC 2.7.1.107
   1,2-Diacyl-sn-glycerol (dihexadec-9-enoyl, n-C16:1) + ATP => ADP + H+ + 1,2-dihexadec-9-enoyl-sn-glycerol 3-phosphate  (cytoplasm)
   Genes: WP_006730033.1 or WP_006729629.1
   MetaNetX MNXR94182

89. diacylglycerol kinase (n-C18:0), EC 2.7.1.107
   1,2-Diacyl-sn-glycerol (dioctadecanoyl, n-C18:0) + ATP => ADP + H+ + 1,2-dioctadecanoyl-sn-glycerol 3-phosphate  (cytoplasm)
   Genes: WP_006730033.1 or WP_006729629.1
   MetaNetX MNXR94183

90. diacylglycerol kinase (n-C18:1), EC 2.7.1.107
   1,2-Diacyl-sn-glycerol (dioctadec-11-enoyl, n-C18:1) + ATP => ADP + H+ + 1,2-dioctadec-11-enoyl-sn-glycerol 3-phosphate  (cytoplasm)
   Genes: WP_006730033.1 or WP_006729629.1
   MetaNetX MNXR94184

91. Ethanolamine-Phosphate Cytidylyltransferase, EC 2.7.7.14
   (2-Aminoethyl)phosphonate + CTP + H+ => CMP-2-aminoethylphosphonate + Diphosphate  (cytoplasm)
   Genes: LINAB1_RS0104410

92. Glycerol 1,2-cyclic phosphate 2-glycerophosphohydrolase
   Glycerol 1,2-cyclic phosphate + H2O <=> DL-Glyceryl 1-phosphate  (cytoplasm)
   Genes: G6Z82_RS01900

93. Glycerophosphodiester Phosphodiesterase (Glycerophosphocholine), EC 3.1.4.2, 3.1.4.46
   sn-Glycero-3-phosphocholine + H2O => Choline + Glycerol 3-phosphate + H+  (cytoplasm)
   Genes: LINAB1_RS0100835 or LINAB1_RS0103175 or G6Z82_RS01900
   Rhea 16064; KEGG R01030; MetaNetX MNXR100410

94. Choline dehydrogenase (NADP)
   Choline + NADP+ <=> betaine aldehyde + H+ + NADPH  (cytoplasm)
   Genes: LINAB1_RS0106300

95. Choline Kinase, EC 2.7.1.32
   ATP + Choline => ADP + choline phosphate(1-) + H+  (cytoplasm)
   Genes: LINAB1_RS0104835 or WP_006729937.1
   Rhea 12840; KEGG R01021; MetaNetX MNXR96702

96. Glycerophosphodiester phosphodiesterase (Glycerophosphoethanolamine), EC 3.1.4.46
   sn-Glycero-3-phosphoethanolamine + H2O => Ethanolamine + Glycerol 3-phosphate + H+  (cytoplasm)
   Genes: LINAB1_RS0100835 or LINAB1_RS0103175 or G6Z82_RS01900
   MetaNetX MNXR2803

97. Glycerophosphodiester phosphodiesterase (Glycerophosphoglycerol), EC 3.1.4.46
   Glycerophosphoglycerol + H2O => Glycerol 3-phosphate + Glycerol + H+  (cytoplasm)
   Genes: LINAB1_RS0100835 or LINAB1_RS0103175
   MetaNetX MNXR69183

98. anteisoheptadecanoyl-Diacylglycerol kinase, EC 2.7.1.107
   1,2-Dianteisoheptadecanoyl-sn-glycerol + ATP => ADP + H+ + 1,2-dianteisoheptadecanoyl-sn-glycerol 3-phosphate (14-methyl-hexadecanoyl, anteiso-C17)  (cytoplasm)
   Genes: WP_006730033.1 or WP_006729629.1
   MetaNetX MNXR28711

99. anteisopentadecanoyl-Diacylglycerol kinase, EC 2.7.1.107
   1,2-Dianteisopentadecanoyl-sn-glycerol + ATP => ADP + H+ + 1,2-dianteisopentadecanoyl-sn-glycerol 3-phosphate (12-methyl-tetradecanoyl, anteiso-C15)  (cytoplasm)
   Genes: WP_006729629.1 or WP_006730033.1
   MetaNetX MNXR28714

100. isoheptadecanoyl-Diacylglycerol kinase, EC 2.7.1.107
   1,2-Diisoheptadecanoyl-sn-glycerol + ATP => ADP + H+ + 1,2-diisoheptadecanoyl-sn-glycerol 3-phosphate (15-methyl-hexadecanoyl, iso-C17)  (cytoplasm)
   Genes: WP_006730033.1 or WP_006729629.1
   MetaNetX MNXR28710

101. isohexadecanoyl-Diacylglycerol kinase, EC 2.7.1.107
   1,2-Diisohexadecanoyl-sn-glycerol + ATP => ADP + H+ + 1,2-diisohexadecanoyl-sn-glycerol 3-phosphate (14-methyl-pentadecanoyl, iso-C16)  (cytoplasm)
   Genes: WP_006730033.1 or WP_006729629.1
   MetaNetX MNXR28715

102. isopentadecanoyl-Diacylglycerol kinase, EC 2.7.1.107
   1,2-Diisopentadecanoyl-sn-glycerol + ATP => ADP + H+ + 1,2-diisopentadecanoyl-sn-glycerol 3-phosphate (13-methyl-tetradecanoyl, iso-C15)  (cytoplasm)
   Genes: WP_006730033.1 or WP_006729629.1
   MetaNetX MNXR28713

103. isotetradecanoyl-Diacylglycerol kinase, EC 2.7.1.107
   1,2-Diisotetradecanoyl-sn-glycerol + ATP => ADP + H+ + 1,2-diisotetradecanoyl-sn-glycerol 3-phosphate (12-methyl-tridecanoyl, iso-C14)  (cytoplasm)
   Genes: WP_006730033.1 or WP_006729629.1
   MetaNetX MNXR28712

104. Lysolecithin 2,3-acylmutase
   2-Acyl-Sn-Glycero-3-Phosphocholine <=> lysophosphatidylcholine  (cytoplasm)
   Genes: LINAB1_RS0106190 or glmM

105. Phosphoethanolamine Cytidyltransferase, EC 2.7.7.14
   CTP + O-phosphonatoethanaminium(1-) + H+ => CDP-ethanolamine(1-) + Diphosphate  (cytoplasm)
   Genes: LINAB1_RS0104410
   Rhea 24595; KEGG R02038; MetaNetX MNXR102498

106. Alkyl Acylglycerol Phosphoethanolamine Transferase
   1-alkyl 2-acylglycerol + CDP-ethanolamine(1-) + H+ => 1-alkyl 2-acylglycerol 3-phosphoethanolamine + CMP + H2O  (cytoplasm)
   Genes: WP_006731316.1 or LINAB1_RS0104025

Subsystem: Glycerophospholipid metabolism